Pentose Phosphate Pathway in an organism or community that the file does not name
Subsystem of iBWG_1329 (pascalaldo/bigg_models_data), a genome-scale metabolic model of an organism or community that the file does not name. It holds 12 reactions and 14 genes.

1. glucose 6-phosphate dehydrogenase, EC 1.1.1.363, 1.1.1.49
   NADP+ + D-Glucose 6-phosphate ⇌ NADPH + H+ + 6-phospho-D-glucono-1,5-lactone  (cytosol)
   Genes: BWG_1666

2. 6-phosphogluconolactonase, EC 3.1.1.31
   H2O + 6-phospho-D-glucono-1,5-lactone → H+ + 6-Phospho-D-gluconate  (cytosol)
   Genes: BWG_0619

3. 6-phosphogluconate dehydratase, EC 4.2.1.12
   6-Phospho-D-gluconate → H2O + 2-Dehydro-3-deoxy-D-gluconate 6-phosphate  (cytosol)
   Genes: BWG_1665

4. 2-dehydro-3-deoxy-phosphogluconate aldolase, EC 4.1.2.14, 4.1.2.55
   2-Dehydro-3-deoxy-D-gluconate 6-phosphate → Glyceraldehyde 3-phosphate + Pyruvate  (cytosol)
   Genes: BWG_1664

5. transaldolase, EC 2.2.1.2
   Glyceraldehyde 3-phosphate + Sedoheptulose 7-phosphate ⇌ D-Fructose 6-phosphate + D-Erythrose 4-phosphate  (cytosol)
   Genes: BWG_2226 or BWG_0008

6. Sedoheptulose 1,7-bisphosphate D-glyceraldehyde-3-phosphate-lyase, EC 4.1.2, 4.1.2.13
   Sedoheptulose 1,7-bisphosphate ⇌ D-Erythrose 4-phosphate + Dihydroxyacetone phosphate  (cytosol)
   Genes: BWG_2648

7. transketolase, EC 2.2.1.1
   D-Erythrose 4-phosphate + D-Xylulose 5-phosphate ⇌ D-Fructose 6-phosphate + Glyceraldehyde 3-phosphate  (cytosol)
   Genes: BWG_2227

8. transketolase, EC 2.2.1.1
   alpha-D-Ribose 5-phosphate + D-Xylulose 5-phosphate ⇌ Glyceraldehyde 3-phosphate + Sedoheptulose 7-phosphate  (cytosol)
   Genes: BWG_2227

9. phosphofructokinase (s7p), EC 2.7.1, 2.7.1.11
   ATP + Sedoheptulose 7-phosphate → H+ + ADP + Sedoheptulose 1,7-bisphosphate  (cytosol)
   Genes: BWG_3585

10. phosphogluconate dehydrogenase, EC 1.1.1.351, 1.1.1.44
   6-Phospho-D-gluconate + NADP+ → D-Ribulose 5-phosphate + NADPH + CO2  (cytosol)
   Genes: BWG_1820

11. ribulose 5-phosphate 3-epimerase, EC 5.1.3.1
   D-Ribulose 5-phosphate ⇌ D-Xylulose 5-phosphate  (cytosol)
   Genes: BWG_3998 or BWG_3077

12. ribose-5-phosphate isomerase, EC 5.3.1.6
   alpha-D-Ribose 5-phosphate ⇌ D-Ribulose 5-phosphate  (cytosol)
   Genes: BWG_2638 or BWG_3805